One subsystem of Path2Models BMID000000142699, a genome-scale metabolic model of Helicobacter pylori Shi112: 4 reactions and 4 genes.
The model assigns no subsystems; reactions are grouped by the KEGG pathway of their KEGG reaction, so a group may be only a fragment of its pathway. Arrows are two-way because the pipeline did not curate directions.

1. acyl-CoA:1-acyl-sn-glycerol-3-phosphate 2-O-acyltransferase, EC 2.3.1.51
   a 1,2-diacylglycerol-3-phosphate + CoA <-> 1-acyl-sn-glycerol 3-phosphate + acyl-CoA  (intracellular)
   Genes: HPSH112_06760

2. acyl-CoA:sn-glycerol-3-phosphate 1-O-acyltransferase, EC 2.3.1.15
   CoA + 1-acyl-sn-glycerol 3-phosphate <-> acyl-CoA + sn-glycerol 3-phosphate(2-)  (intracellular)
   Genes: HPSH112_01055 or HPSH112_07640

3. ATP:1,2-diacylglycerol 3-phosphotransferase, EC 2.7.1.107
   H(+) + a 1,2-diacylglycerol-3-phosphate + ADP <-> ATP + 1,2-diacyl-sn-glycerol  (intracellular)
   Genes: HPSH112_03520

4. 1,2-diacyl-sn-glycerol 3-phosphate phosphohydrolase, EC 3.1.3.4, 3.1.3.81
   1,2-diacyl-sn-glycerol + phosphate <-> a 1,2-diacylglycerol-3-phosphate + H2O  (intracellular)
   Genes: HPSH112_03520

Subsystem: Glycerolipid metabolism